Cardiolipin Biosynthesis CL(11:0/14:0/a-17:0/a-21:0) (PW185839)

Organism: Homo sapiens
Category: Metabolic

Description:
Cardiolipin (CL) is an important component of the inner mitochondrial membrane where it constitutes about 20% of the total lipid composition. It is essential for the optimal function of numerous enzymes that are involved in mitochondrial energy metabolism (Wikipedia). Cardiolipin biosynthesis occurs mainly in the mitochondria, but there also exists an alternative synthesis route for CDP-diacylglycerol that takes place in the endoplasmic reticulum. This second route may supplement this pathway. All membrane-localized enzymes are coloured dark green in the image. First, dihydroxyacetone phosphate (or glycerone phosphate) from glycolysis is used by the cytosolic enzyme glycerol-3-phosphate dehydrogenase [NAD(+)] to synthesize sn-glycerol 3-phosphate. Second, the mitochondrial outer membrane enzyme glycerol-3-phosphate acyltransferase esterifies an acyl-group to the sn-1 position of sn-glycerol 3-phosphate to form 1-acyl-sn-glycerol 3-phosphate (lysophosphatidic acid or LPA). Third, the enzyme 1-acyl-sn-glycerol-3-phosphate acyltransferase converts LPA into phosphatidic acid (PA or 1,2-diacyl-sn-glycerol 3-phosphate) by esterifying an acyl-group to the sn-2 position of the glycerol backbone. PA is then transferred to the inner mitochondrial membrane to continue cardiolipin synthesis. Fourth, magnesium-dependent phosphatidate cytidylyltransferase catalyzes the conversion of PA into CDP-diacylglycerol. Fifth, CDP-diacylglycerol--glycerol-3-phosphate 3-phosphatidyltransferase synthesizes phosphatidylglycerophosphate (PGP). Sixth, phosphatidylglycerophosphatase and protein-tyrosine phosphatase dephosphorylates PGP to form phosphatidylglycerol (PG). Last, cardiolipin synthase catalyzes the synthesis of cardiolipin by transferring a phosphatidyl group from a second CDP-diacylglycerol to PG. It requires a divalent metal cation cofactor.

Reactions among these elements:
1. Dihydroxyacetone phosphate + NADH => Glycerol 3-phosphate + NAD; catalyst: Glycerol-3-phosphate dehydrogenase [NAD(+)], cytoplasmic (GPD1)

Proteins:
Glycerol-3-phosphate dehydrogenase [NAD(+)], cytoplasmic (GPD1, P21695); 1-Acyl-sn-glycerol-3-phosphate acyltransferase epsilon (AGPAT5, Q9NUQ2); Phosphatidate cytidylyltransferase 2 (CDS2, O95674); CDP-diacylglycerol--glycerol-3-phosphate 3-phosphatidyltransferase, mitochondrial (PGS1, Q32NB8); Phosphatidylglycerophosphatase and protein-tyrosine phosphatase 1 (PTPMT1, Q8WUK0); Cardiolipin synthase (CRLS1, Q9UJA2); Glycerol-3-phosphate acyltransferase

Genes in the diagram:
GPAM

Metabolites:
CDP-DG(a-17:0/a-21:0); Coenzyme A; Cytidine monophosphate; Cytidine triphosphate; Dihydroxyacetone phosphate; Glycerol 3-phosphate; Hydrogen Ion; NAD; NADH; PG(16:0/16:0); Phosphate; Pyrophosphate; Tetradecanoyl-CoA ; Undecanoyl-CoA; Water

References:
PMID 16678169, PMID 21173190, PMID 22409430, PMID 18238778, PMID 16460752